A KEGG organism pathway
Organism: Onychostoma macrolepis (Eukaryotes > Animals > Fishes > Cypriniformes) (part 5 of 14)
Genes are placed on KEGG's reference pathway by orthology. The organism may not use every step.

## Reaction sequence 55
3) alpha-D-Galactose 1-phosphate + UDP-glucose <=> UDP-alpha-D-galactose + D-Glucose 1-phosphate. UDP-glucose + alpha-D-Galactose 1-phosphate <=> D-Glucose 1-phosphate + UDP-alpha-D-galactose (R00955, EC 2.7.7.12). Catalysed by UDPglucose--hexose-1-phosphate uridylyltransferase: galt (131548120).
4) UDP-alpha-D-galactose <=> UDP-glucose. UDP-glucose <=> UDP-alpha-D-galactose (R00291, EC 5.1.3.2). Catalysed by UDP-glucose 4-epimerase: gale (131523218).

## Reaction sequence 56
1) N-Acylsphingosine <=> Galactosylceramide. UDP-alpha-D-galactose + N-Acylsphingosine <=> UDP + Galactosylceramide (R01500, EC 2.4.1.47). Catalysed by ceramide galactosyltransferase: ugt8 (131549221).
2) Galactosylceramide <=> Sulfatide. 3'-Phosphoadenylyl sulfate + Galactosylceramide <=> Adenosine 3',5'-bisphosphate + Sulfatide (R04017, EC 2.8.2.11). Catalysed by galactosylceramide sulfotransferase: 131537758, gal3st1a (131541766), gal3st1b (131548052).
3) New starting compound: 1-Alkyl-2-acylglycerol <=> Galactosyl-1-alkyl-2-acylglycerol. 1-Alkyl-2-acylglycerol + UDP-alpha-D-galactose <=> Galactosyl-1-alkyl-2-acylglycerol + UDP (R10804, EC 2.4.1.47). Catalysed by ceramide galactosyltransferase: ugt8.
4) Galactosyl-1-alkyl-2-acylglycerol <=> Seminolipid. 3'-Phosphoadenylyl sulfate + Galactosyl-1-alkyl-2-acylglycerol <=> Adenosine 3',5'-bisphosphate + Seminolipid (R10805, EC 2.8.2.11). Catalysed by galactosylceramide sulfotransferase: 131537758, gal3st1a, gal3st1b.

## Reaction sequence 57 (genes listed for only part of it)
1) Dermatan sulfate <=> (GalNAc)2 (GlcA)1 (LIdoA)1 (S)3. Reaction R07820. No gene is listed for this step.
2) (GalNAc)2 (GlcA)1 (LIdoA)1 (S)3 <=> (GalNAc)2 (GlcA)1 (LIdoA)1 (S)2. G13041 + H2O <=> G13042 + Sulfate (R07821, EC 3.1.6.13). Catalysed by iduronate 2-sulfatase: ids.
3) (GalNAc)2 (GlcA)1 (LIdoA)1 (S)2 <=> (GalNAc)2 (GlcA)1 (S)2. G13042 + H2O <=> G12336 + L-Iduronic acid (R07822, EC 3.2.1.76). Catalysed by L-iduronidase: idua.
4) (GalNAc)2 (GlcA)1 (S)2 <=> (GalNAc)2 (GlcA)1 (S)1. G12336 + H2O <=> G13043 + Sulfate (R07823, EC 3.1.6.12). Catalysed by arylsulfatase B: 131528426.
5) (GalNAc)2 (GlcA)1 (S)1 <=> DWA-2. G13043 + H2O <=> DWA-2 + N-Acetylgalactosamine (R07824, EC 3.2.1.35). Catalysed by hyaluronoglucosaminidase: hyal2b (131531210), hyal4 (131534684), hyal6 (131534685), spam1 (131534686), hyal2a (131542660), hyal1 (131542663), si:dkey-72l14.3 (131545399), hyal3 (131545404).

## Reaction sequence 58
1) Acetyl-CoA <=> Malonyl-CoA. ATP + Acetyl-CoA + HCO3- <=> ADP + Orthophosphate + Malonyl-CoA (R00742, EC 6.4.1.2). Catalysed by acetyl-CoA carboxylase / biotin carboxylase 2: acacb (131541304); acetyl-CoA carboxylase / biotin carboxylase 1: acaca (131541380).
2) Malonyl-CoA <=> Malonyl-[acyl-carrier protein]. Malonyl-CoA + Acyl-carrier protein <=> CoA + Malonyl-[acyl-carrier protein] (R01626, EC 2.3.1.39, 2.3.1.85). Catalysed by [acyl-carrier-protein] S-malonyltransferase: mcat (131539664); fatty acid synthase, animal type: fasn.
3) From the substrate of step 1: Acetyl-CoA <=> Acetyl-[acyl-carrier protein]. Acetyl-CoA + Acyl-carrier protein <=> CoA + Acetyl-[acyl-carrier protein] (R01624, EC 2.3.1.85). Catalysed by fatty acid synthase, animal type: fasn.
4) Acetyl-[acyl-carrier protein] + Malonyl-[acyl-carrier protein] <=> Acetoacetyl-[acp]. Reaction R04355 (fasn, oxsm), as in step 1 of reaction sequence 1.

## Reaction sequence 59
1) sn-Glycerol 3-phosphate <=> 1-Acyl-sn-glycerol 3-phosphate. sn-Glycerol 3-phosphate + Acyl-CoA <=> 1-Acyl-sn-glycerol 3-phosphate + CoA (R00851, EC 2.3.1.15). Catalysed by glycerol-3-phosphate O-acyltransferase 1/2: gpam (131550596); glycerol-3-phosphate O-acyltransferase 3/4: gpat3 (131528965), agpat9l (131540322), 131545353, gpat4 (131548466).
2) 1-Acyl-sn-glycerol 3-phosphate <=> Phosphatidate. Phosphatidate + CoA <=> 1-Acyl-sn-glycerol 3-phosphate + Acyl-CoA (R02241, EC 2.3.1.51). Catalysed by lysophosphatidate acyltransferase: agpat2 (131529136); lysocardiolipin and lysophospholipid acyltransferase: lclat1 (131552537); lysophospholipid acyltransferase 1/2: mboat2a (131523216), mboat2b (131527727); lysophosphatidic acid acyltransferase / lysophosphatidylinositol acyltransferase: agpat3 (131535548), agpat4 (131551848); lysophosphatidiate acyltransferase: agpat5 (131551756).
3) Phosphatidate <=> 1,2-Diacyl-sn-glycerol. Phosphatidate + H2O <=> 1,2-Diacyl-sn-glycerol + Orthophosphate (R02239, EC 3.1.3.4). Catalysed by phospholipid phosphatase: plpp2a (131521135), plpp3 (131527200), plpp2b (131531205), ppap2d (131536414), plpp1b (131545668), plpp1a (131547865); phosphatidate phosphatase LPIN: lpin1a (131522694), lpin1b (131526864), lpin2 (131529758), zgc:123305 (131541957).
4) 1,2-Diacyl-sn-glycerol <=> Triacylglycerol. Triacylglycerol + CoA <=> 1,2-Diacyl-sn-glycerol + Acyl-CoA (R02251, EC 2.3.1.20). Catalysed by diacylglycerol O-acyltransferase 1: dgat1b (131522422), dgat1a (131526337); diacylglycerol O-acyltransferase 2: mogat3b (131541659), dgat2 (131547719).

## Reaction sequence 60
1) D-Fructose 6-phosphate <=> D-Glucosamine 6-phosphate. L-Glutamine + D-Fructose 6-phosphate <=> L-Glutamate + D-Glucosamine 6-phosphate (R00768, EC 2.6.1.16). Catalysed by glutamine---fructose-6-phosphate transaminase (isomerizing): gfpt2 (131529509), gfpt1 (131545789).
2) D-Glucosamine 6-phosphate <=> N-Acetyl-D-glucosamine 6-phosphate. Acetyl-CoA + D-Glucosamine 6-phosphate <=> CoA + N-Acetyl-D-glucosamine 6-phosphate (R02058, EC 2.3.1.4). Catalysed by glucosamine-phosphate N-acetyltransferase: gnpnat1 (131522802).
3) N-Acetyl-D-glucosamine 6-phosphate <=> N-Acetyl-alpha-D-glucosamine 1-phosphate (R08193, EC 5.4.2.3). Catalysed by phosphoacetylglucosamine mutase: pgm3 (131539010).
4) N-Acetyl-alpha-D-glucosamine 1-phosphate <=> UDP-N-acetyl-alpha-D-glucosamine. UTP + N-Acetyl-alpha-D-glucosamine 1-phosphate <=> Diphosphate + UDP-N-acetyl-alpha-D-glucosamine (R00416, EC 2.7.7.23). Catalysed by UDP-N-acetylglucosamine/UDP-N-acetylgalactosamine diphosphorylase: uap1l1 (131540868), uap1 (131542253).

## Reaction sequence 61
1) L-Ornithine <=> L-Glutamate 5-semialdehyde. L-Ornithine + 2-Oxoglutarate <=> L-Glutamate 5-semialdehyde + L-Glutamate (R00667, EC 2.6.1.13). Catalysed by ornithine--oxo-acid transaminase: oat (131551401).
2) L-Glutamate 5-semialdehyde <=> (S)-1-Pyrroline-5-carboxylate. L-Glutamate 5-semialdehyde <=> (S)-1-Pyrroline-5-carboxylate + H2O (R03314). Non-enzymatic.
3) (S)-1-Pyrroline-5-carboxylate <=> L-Proline. L-Proline + NAD+ <=> (S)-1-Pyrroline-5-carboxylate + NADH + H+ (R01248, EC 1.5.1.2). Catalysed by pyrroline-5-carboxylate reductase: pycr3 (131526750), pycr1a (131538094), pycr1b (131549708). Alternatively: L-Proline + NADP+ <=> (S)-1-Pyrroline-5-carboxylate + NADPH + H+ (R01251, EC 1.5.1.2). Catalysed by pyrroline-5-carboxylate reductase: pycr3, pycr1a, pycr1b.
4) L-Proline <=> (S)-1-Pyrroline-5-carboxylate. L-Proline + Quinone <=> (S)-1-Pyrroline-5-carboxylate + Hydroquinone (R01253, EC 1.5.5.2). Catalysed by proline dehydrogenase: prodha (131529151), prodhb (131541565).

## Reaction sequence 62
1) C22970 <=> C22971. C22970 + H2O <=> C22971 + Hexadecanoic acid (R13398, EC 3.-.-.-). Catalysed by GPI inositol-deacylase: pgap1 (131546837).
2) C22971 <=> C22963. C22971 + H2O <=> C22963 + Ethanolamine phosphate (R13399, EC 3.1.-.-). Catalysed by ethanolamine phosphate phosphodiesterase: mppe1 (131532880).
3) C22963 <=> C22964. C22963 + H2O <=> C22964 + Unsaturated fatty acid (R13394, EC 3.1.1.-). Catalysed by post-GPI attachment to proteins factor 3: pgap3 (131551363).
4) C22964 <=> C22965. C22964 + Stearoyl-CoA <=> C22965 + CoA (R13396, EC 2.3.1.-). Catalysed by post-GPI attachment to proteins factor 2: pgap2 (131528770).

## Reaction sequence 63
1) 3-Phospho-D-glycerate <=> 3-Phosphonooxypyruvate. 3-Phospho-D-glycerate + NAD+ <=> 3-Phosphonooxypyruvate + NADH + H+ (R01513, EC 1.1.1.95). Catalysed by D-3-phosphoglycerate dehydrogenase / 2-oxoglutarate reductase: phgdh (131547453).
2) 3-Phosphonooxypyruvate <=> O-Phospho-L-serine. O-Phospho-L-serine + 2-Oxoglutarate <=> 3-Phosphonooxypyruvate + L-Glutamate (R04173, EC 2.6.1.52). Catalysed by phosphoserine aminotransferase: psat1 (131541721).
3) O-Phospho-L-serine <=> L-Serine. O-Phospho-L-serine + H2O <=> L-Serine + Orthophosphate (R00582, EC 3.1.3.3). Catalysed by phosphoserine phosphatase: psph (131520401).

## Reaction sequence 64
1) L-Glutamate <=> 4-Aminobutanoate. L-Glutamate <=> 4-Aminobutanoate + CO2 (R00261, EC 4.1.1.15). Catalysed by glutamate decarboxylase: gad3 (131526183), gad2 (131533679), gad1b (131543083), gad1a (131547427).
2) 4-Aminobutanoate <=> Succinate semialdehyde. 4-Aminobutanoate + 2-Oxoglutarate <=> Succinate semialdehyde + L-Glutamate (R01648, EC 2.6.1.19). Catalysed by 4-aminobutyrate aminotransferase / (S)-3-amino-2-methylpropionate transaminase: abat (131535939).
3) Succinate semialdehyde <=> Succinate. Succinate semialdehyde + NAD+ + H2O <=> Succinate + NADH + H+ (R00713, EC 1.2.1.24). Catalysed by succinate-semialdehyde dehydrogenase: aldh5a1 (131522083).

## Reaction sequence 65
1) 1D-myo-Inositol 1,3,4-trisphosphate <=> 1D-myo-Inositol 1,3,4,6-tetrakisphosphate. ATP + 1D-myo-Inositol 1,3,4-trisphosphate <=> ADP + 1D-myo-Inositol 1,3,4,6-tetrakisphosphate (R03429, EC 2.7.1.159). Catalysed by inositol-1,3,4-trisphosphate 5/6-kinase / inositol-tetrakisphosphate 1-kinase: itpk1b (131522861), itpk1a (131527522).
2) 1D-myo-Inositol 1,3,4,6-tetrakisphosphate <=> 1D-myo-Inositol 1,3,4,5,6-pentakisphosphate. ATP + 1D-myo-Inositol 1,3,4,6-tetrakisphosphate <=> ADP + 1D-myo-Inositol 1,3,4,5,6-pentakisphosphate (R03478, EC 2.7.1.140). Catalysed by inositol-polyphosphate multikinase: ipmkb (131551216), ipmka (131551718).
3) 1D-myo-Inositol 1,3,4,5,6-pentakisphosphate <=> Phytic acid. Phytic acid + ADP <=> 1D-myo-Inositol 1,3,4,5,6-pentakisphosphate + ATP (R05202, EC 2.7.1.158). Catalysed by inositol-pentakisphosphate 2-kinase: ippk (131529753).

## Reaction sequence 66
1) (Gal)2 (GlcA)1 (Xyl)1 (Ser)1 <=> (Gal)2 (GalNAc)1 (GlcA)1 (Xyl)1 (Ser)1. UDP-N-acetyl-D-galactosamine + G00157 <=> UDP + G00158 (R05929, EC 2.4.1.174). Catalysed by chondroitin sulfate N-acetylgalactosaminyltransferase 1/2: csgalnact1b (131545306), csgalnact1a (131547765), csgalnact2 (131552362).
2) (Gal)2 (GalNAc)1 (GlcA)1 (Xyl)1 (Ser)1 <=> (Gal)2 (GalNAc)1 (GlcA)2 (Xyl)1 (Ser)1. UDP-D-glucuronate + G00158 <=> UDP + G00159 (R05931, EC 2.4.1.226). Catalysed by chondroitin polymerizing factor: chpfb (131542769), chpfa (131547526); chondroitin polymerizing factor 2: chpf2 (131544890); chondroitin sulfate synthase: chsy1 (131544063), 131548310.
3) (Gal)2 (GalNAc)1 (GlcA)2 (Xyl)1 (Ser)1 <=> (Gal)2 (GalNAc)2 (GlcA)2 (Xyl)1 (Ser)1. UDP-N-acetyl-D-galactosamine + G00159 <=> UDP + G00160 (R05932, EC 2.4.1.175). Catalysed by chondroitin polymerizing factor: chpfb, chpfa; chondroitin sulfate synthase: chsy1, 131548310.

## Reaction sequence 67
1) (Gal)2 (GlcA)1 (Xyl)1 (Ser)1 <=> (Gal)2 (GlcA)1 (GlcNAc)1 (Xyl)1 (Ser)1. UDP-N-acetyl-D-glucosamine + G00157 <=> UDP + G00162 (R05930, EC 2.4.1.223). Catalysed by alpha-1,4-N-acetylglucosaminyltransferase EXTL2: extl2 (131553750); alpha-1,4-N-acetylglucosaminyltransferase EXTL3: extl3 (131527401).
2) (Gal)2 (GlcA)1 (GlcNAc)1 (Xyl)1 (Ser)1 <=> (Gal)2 (GlcA)2 (GlcNAc)1 (Xyl)1 (Ser)1. UDP-D-glucuronate + G00162 <=> UDP + G00163 (R05935, EC 2.4.1.225). Catalysed by glucuronyl/N-acetylglucosaminyl transferase EXT1: ext1a (131521901), 131525465, ext1b (131526332), 131527582; glucuronyl/N-acetylglucosaminyl transferase EXT2: ext2 (131544219).
3) (Gal)2 (GlcA)2 (GlcNAc)1 (Xyl)1 (Ser)1 <=> (Gal)2 (GlcA)2 (GlcNAc)2 (Xyl)1 (Ser)1. UDP-N-acetyl-D-glucosamine + G00163 <=> UDP + G00164 (R05936, EC 2.4.1.224). Catalysed by alpha-1,4-N-acetylglucosaminyltransferase EXTL3: extl3.

## Reaction sequence 68
1) L-Arginine <=> Guanidinoacetate. L-Arginine + Glycine <=> L-Ornithine + Guanidinoacetate (R00565, EC 2.1.4.1). Catalysed by glycine amidinotransferase: gatm (131524423), 131547274.
2) Guanidinoacetate <=> Creatine. S-Adenosyl-L-methionine + Guanidinoacetate <=> S-Adenosyl-L-homocysteine + Creatine (R01883, EC 2.1.1.2). Catalysed by guanidinoacetate N-methyltransferase: gamt (131549858).
3) Creatine <=> Phosphocreatine. ATP + Creatine <=> ADP + Phosphocreatine (R01881, EC 2.7.3.2). Catalysed by creatine kinase: ckbb (131527075), ckmt1 (131533975), ckmt2b (131540943), ckmt2a (131547902), ckba (131552708); creatine kinase M-type: zgc:172076 (131530327), ckma (131540189), ckmb (131554041).
4) Phosphocreatine <=> Creatinine. Phosphocreatine <=> Creatinine + Orthophosphate (R07420). Non-enzymatic.

## Reaction sequence 69
1) L-Glutamate <=> L-Glutamyl 5-phosphate. ATP + L-Glutamate <=> ADP + L-Glutamyl 5-phosphate (R00239, EC 2.7.2.11). Catalysed by delta-1-pyrroline-5-carboxylate synthetase: aldh18a1 (131551369).
2) L-Glutamyl 5-phosphate <=> L-Glutamate 5-semialdehyde. L-Glutamate 5-semialdehyde + Orthophosphate + NADP+ <=> L-Glutamyl 5-phosphate + NADPH + H+ (R03313, EC 1.2.1.41). Catalysed by delta-1-pyrroline-5-carboxylate synthetase: aldh18a1.
3) L-Glutamate 5-semialdehyde <=> (S)-1-Pyrroline-5-carboxylate. L-Glutamate 5-semialdehyde <=> (S)-1-Pyrroline-5-carboxylate + H2O (R03314). Non-enzymatic.
4) (S)-1-Pyrroline-5-carboxylate <=> L-Proline. Reaction R01251 (pycr3, pycr1a, pycr1b), as in step 3 of reaction sequence 61.

## Reaction sequence 70
1) Triacylglycerol <=> 1,2-Diacyl-sn-glycerol. Triacylglycerol + H2O <=> 1,2-Diacyl-sn-glycerol + Fatty acid (R02250, EC 3.1.1.3). Catalysed by bile salt-stimulated lipase: 131528612, 131528613, 131528614, 131528616; patatin-like phospholipase domain-containing protein 3: 131534181, pnpla3 (131538932); patatin-like phospholipase domain-containing protein 2: pnpla2 (131534910); hepatic triacylglycerol lipase: lipcb (131534040), lipca (131544579); endothelial lipase: lipg (131545598).
2) 1,2-Diacyl-sn-glycerol <=> 1-Acylglycerol. 1,2-Diacyl-sn-glycerol + H2O <=> 1-Acylglycerol + Fatty acid (R02687, EC 3.1.1.3). Catalysed by bile salt-stimulated lipase: 131528612, 131528613, 131528614, 131528616; patatin-like phospholipase domain-containing protein 3: 131534181, pnpla3; patatin-like phospholipase domain-containing protein 2: pnpla2; hepatic triacylglycerol lipase: lipcb, lipca; endothelial lipase: lipg.
3) 1-Acylglycerol <=> Glycerol. 1-Acylglycerol + H2O <=> Glycerol + Fatty acid (R01351, EC 3.1.1.23). Catalysed by acylglycerol lipase: mgll (131545411); abhydrolase domain-containing protein 16A: abhd16a (131521915).

## Reaction sequence 71
1) Propanoyl-CoA <=> (S)-Methylmalonyl-CoA. ATP + Propanoyl-CoA + HCO3- <=> ADP + Orthophosphate + (S)-Methylmalonyl-CoA (R01859, EC 6.4.1.3). Catalysed by propionyl-CoA carboxylase alpha subunit: pcca (131538083); propionyl-CoA carboxylase beta subunit: pccb (131520911).
2) (S)-Methylmalonyl-CoA <=> (R)-Methylmalonyl-CoA. (R)-Methylmalonyl-CoA <=> (S)-Methylmalonyl-CoA (R02765, EC 5.1.99.1). Catalysed by methylmalonyl-CoA/ethylmalonyl-CoA epimerase: mcee (131543429).
3) (R)-Methylmalonyl-CoA <=> Succinyl-CoA (R00833, EC 5.4.99.2). Catalysed by methylmalonyl-CoA mutase: mmut (131527394).

## Reaction sequence 72
1) alpha-D-Glucose <=> alpha-D-Glucose 6-phosphate. Reaction R01786 (hk2, hkdc1, hk1), as in step 1 of reaction sequence 8.
2) alpha-D-Glucose 6-phosphate <=> D-Glucose 1-phosphate. D-Glucose 1-phosphate <=> alpha-D-Glucose 6-phosphate (R00959, EC 5.4.2.2). Catalysed by phosphoglucomutase: pgm1 (131543053), 131554007; phosphoglucomutase / phosphopentomutase: pgm2 (131550589).
3) D-Glucose 1-phosphate <=> UDP-glucose. UTP + D-Glucose 1-phosphate <=> Diphosphate + UDP-glucose (R00289, EC 2.7.7.9). Catalysed by UTP--glucose-1-phosphate uridylyltransferase: ugp2b (131522770), ugp2a (131540383).

## Reaction sequence 73
1) Choline <=> Betaine aldehyde. Choline + Acceptor <=> Betaine aldehyde + Reduced acceptor (R01025, EC 1.1.99.1). Catalysed by choline dehydrogenase: chdh (131546234).
2) Betaine aldehyde <=> Betaine. Betaine aldehyde + NAD+ + H2O <=> Betaine + NADH + 2 H+ (R02565, EC 1.2.1.8). Catalysed by aldehyde dehydrogenase family 7 member A1: aldh7a1. Alternatively: Betaine aldehyde + NADP+ + H2O <=> Betaine + NADPH + 2 H+ (R02566, EC 1.2.1.8). Catalysed by aldehyde dehydrogenase family 7 member A1: aldh7a1.

## Reaction sequence 74
1) Lactosylceramide <=> GM3. CMP-N-acetylneuraminate + Lactosylceramide <=> CMP + GM3 (R05937, EC 2.4.3.9). Catalysed by lactosylceramide alpha-2,3-sialyltransferase (sialyltransferase 9): st3gal5 (131553419).
2) GM3 <=> GD3. CMP-N-acetylneuraminate + GM3 <=> CMP + GD3 (R05940, EC 2.4.3.8). Catalysed by alpha-N-acetylneuraminate alpha-2,8-sialyltransferase (sialyltransferase 8A): st8sia1 (131539055).
3) GD3 <=> GT3. CMP-N-acetylneuraminate + GD3 <=> CMP + GT3 (R05947, EC 2.4.3.8). Catalysed by alpha-N-acetyl-neuraminate alpha-2,8-sialyltransferase (sialyltransferase 8E): st8sia5 (131529452); alpha-N-acetylneuraminate alpha-2,8-sialyltransferase (sialyltransferase 8A): st8sia1.

## Reaction sequence 75
1) Choline <=> Choline phosphate. ATP + Choline <=> ADP + Choline phosphate (R01021, EC 2.7.1.32). Catalysed by choline/ethanolamine kinase: chka (131524232), chkb (131524527).
2) Choline phosphate <=> CDP-choline. CTP + Choline phosphate <=> Diphosphate + CDP-choline (R01890, EC 2.7.7.15). Catalysed by choline-phosphate cytidylyltransferase: pcyt1ab (131524837), pcyt1bb (131529172), pcyt1aa (131529991), pcyt1ba (131533102).
3) CDP-choline <=> Phosphatidylcholine. CDP-choline + 1,2-Diacyl-sn-glycerol <=> CMP + Phosphatidylcholine (R01321, EC 2.7.8.2). Catalysed by diacylglycerol cholinephosphotransferase: chpt1 (131538318); choline/ethanolamine phosphotransferase: cept1b (131530104), cept1a (131545948).

## Reaction sequence 76
1) Phosphatidylethanolamine <=> Phosphatidyl-N-methylethanolamine. S-Adenosyl-L-methionine + Phosphatidylethanolamine <=> S-Adenosyl-L-homocysteine + Phosphatidyl-N-methylethanolamine (R02056, EC 2.1.1.17). Catalysed by phosphatidylethanolamine/phosphatidyl-N-methylethanolamine N-methyltransferase: pemt (131550582).
2) Phosphatidyl-N-methylethanolamine <=> Phosphatidyl-N-dimethylethanolamine. S-Adenosyl-L-methionine + Phosphatidyl-N-methylethanolamine <=> S-Adenosyl-L-homocysteine + Phosphatidyl-N-dimethylethanolamine (R03424, EC 2.1.1.71). Catalysed by phosphatidylethanolamine/phosphatidyl-N-methylethanolamine N-methyltransferase: pemt.
3) Phosphatidyl-N-dimethylethanolamine <=> Phosphatidylcholine. S-Adenosyl-L-methionine + Phosphatidyl-N-dimethylethanolamine <=> S-Adenosyl-L-homocysteine + Phosphatidylcholine (R01320, EC 2.1.1.71). Catalysed by phosphatidylethanolamine/phosphatidyl-N-methylethanolamine N-methyltransferase: pemt.

## Reaction sequence 77
1) Ethanolamine <=> Ethanolamine phosphate. ATP + Ethanolamine <=> ADP + Ethanolamine phosphate (R01468, EC 2.7.1.82). Catalysed by ethanolamine kinase: zgc:113516 (131533961), etnk1 (131538943), etnk2 (131549681); choline/ethanolamine kinase: chka, chkb.
2) Ethanolamine phosphate <=> CDP-ethanolamine. CTP + Ethanolamine phosphate <=> Diphosphate + CDP-ethanolamine (R02038, EC 2.7.7.14). Catalysed by ethanolamine-phosphate cytidylyltransferase: pcyt2 (131530819), 131536442.
3) CDP-ethanolamine <=> Phosphatidylethanolamine. CDP-ethanolamine + 1,2-Diacyl-sn-glycerol <=> CMP + Phosphatidylethanolamine (R02057, EC 2.7.8.1). Catalysed by ethanolaminephosphotransferase: selenoi (131531720); choline/ethanolamine phosphotransferase: cept1b, cept1a.

## Reaction sequence 78 (genes listed for only part of it)
1) D-Glucose 1-phosphate <=> UDP-glucose. Reaction R00289 (ugp2b, ugp2a), as in step 3 of reaction sequence 72.
2) UDP-glucose <=> Amylose. UDP-glucose + Amylose <=> UDP + Amylose (R00292, EC 2.4.1.11). Catalysed by glycogen synthase: gys1 (131536398), gys2 (131539166); glycogenin: gyg1a (131522170), gyg1b (131532943), gyg2 (131536731).
3) From the substrate of step 1: D-Glucose 1-phosphate <=> ADP-glucose. Reaction R00948. No gene is listed for this step.
4) ADP-glucose <=> Amylose. Reaction R02421. No gene is listed for this step.
5) Amylose <=> Starch (R02110, EC 2.4.1.18). Catalysed by 1,4-alpha-glucan branching enzyme: gbe1b (131520701), gbe1a (131548741).

## Reaction sequence 79
1) Octanoyl-[acp] <=> [Glycine cleavage system H]-N6-octanoyl-L-lysine. Octanoyl-[acp] + Glycine cleavage system H <=> [Glycine cleavage system H]-N6-octanoyl-L-lysine + Acyl-carrier protein (R12428, EC 2.3.1.181). Catalysed by lipoyl(octanoyl) transferase 2: lipt2 (131520334).
2) [Glycine cleavage system H]-N6-octanoyl-L-lysine <=> Dihydrolipoylprotein. [Glycine cleavage system H]-N6-octanoyl-L-lysine + [Fe-S] cluster scaffold protein carrying a [4Fe-4S]2+ cluster + 2 S-Adenosyl-L-methionine + 2 Reduced [2Fe-2S] ferredoxin + 8 H+ <=> Dihydrolipoylprotein + [Fe-S] cluster scaffold protein + 2 Hydrogen sulfide + 4 Fe2+ + 2 L-Methionine + 2 5'-Deoxyadenosine + 2 Oxidized [2Fe-2S] ferredoxin (R12424, EC 2.8.1.8). Catalysed by lipoyl synthase: lias (131536550).
3) Dihydrolipoylprotein <=> Enzyme N6-(dihydrolipoyl)lysine. Dihydrolipoylprotein + Lipoyl-carrier protein E2 <=> Glycine cleavage system H + Enzyme N6-(dihydrolipoyl)lysine (R12432, EC 2.3.1.204). Catalysed by lipoyltransferase 1: lipt1 (131542631).

## Reaction sequence 80
1) Betaine <=> N,N-Dimethylglycine. Betaine + L-Homocysteine <=> N,N-Dimethylglycine + L-Methionine (R02821, EC 2.1.1.5). Catalysed by betaine-homocysteine S-methyltransferase: bhmt (131528427).
2) N,N-Dimethylglycine <=> Sarcosine. N,N-Dimethylglycine + Tetrahydrofolate + Electron-transferring flavoprotein <=> Sarcosine + 5,10-Methylenetetrahydrofolate + Reduced electron-transferring flavoprotein (R01565, EC 1.5.8.4). Catalysed by dimethylglycine dehydrogenase: dmgdh (131528434).
3) Sarcosine <=> Glycine. Sarcosine + Tetrahydrofolate + Electron-transferring flavoprotein <=> Glycine + 5,10-Methylenetetrahydrofolate + Reduced electron-transferring flavoprotein (R00611, EC 1.5.8.3). Catalysed by sarcosine dehydrogenase: sardh (131548321).

## Reaction sequence 81
1) D-Mannose <=> D-Mannose 6-phosphate. ATP + D-Mannose <=> ADP + D-Mannose 6-phosphate (R01326, EC 2.7.1.1). Catalysed by hexokinase: hk2, hkdc1, hk1.
2) D-Mannose 6-phosphate <=> D-Mannose 1-phosphate (R01818, EC 5.4.2.8). Catalysed by phosphomannomutase: pmm1 (131536377), pmm2 (131536765).
3) D-Mannose 1-phosphate <=> GDP-mannose. GTP + D-Mannose 1-phosphate <=> Diphosphate + GDP-mannose (R00885, EC 2.7.7.13). Catalysed by mannose-1-phosphate guanylyltransferase: gmppb (131530789), gmppab (131542388), gmppaa (131547584).

## Reaction sequence 82 (genes listed for only part of it)
1) Putrescine <=> N-Acetylputrescine. Reaction R01156. No gene is listed for this step.
2) N-Acetylputrescine <=> N4-Acetylaminobutanal. N-Acetylputrescine + H2O + Oxygen <=> N4-Acetylaminobutanal + Ammonia + Hydrogen peroxide (R04025, EC 1.4.3.4). Catalysed by monoamine oxidase: maoa (131547269), si:ch211-127i16.2 (131547965).
3) N4-Acetylaminobutanal <=> 4-Acetamidobutanoate. N4-Acetylaminobutanal + NAD+ + H2O <=> 4-Acetamidobutanoate + NADH + H+ (R05050, EC 1.2.1.3). Catalysed by aldehyde dehydrogenase (NAD+): aldh3a2a (131520501), aldh3a1 (131520502), aldh3a2b (131528443), aldh16a1 (131537282), 131541617; aldehyde dehydrogenase family 9 member A1: aldh9a1b (131526279), aldh9a1a.1 (131545954); aldehyde dehydrogenase family 7 member A1: aldh7a1.
4) 4-Acetamidobutanoate <=> 4-Aminobutanoate. Reaction R01987. No gene is listed for this step.

## Reaction sequence 83
1) N-Acylsphingosine <=> Glucosylceramide. UDP-glucose + N-Acylsphingosine <=> UDP + Glucosylceramide (R01497, EC 2.4.1.80). Catalysed by ceramide glucosyltransferase: ugcg (131548332).
2) Glucosylceramide <=> Lactosylceramide. Glucosylceramide + UDP-alpha-D-galactose <=> Lactosylceramide + UDP (R03354, EC 2.4.1.274). Catalysed by beta-1,4-galactosyltransferase 6: b4galt6 (131527018); beta-1,4-galactosyltransferase 5: b4galt5 (131532519).

## Reaction sequence 84
1) L-Glutamate <=> gamma-L-Glutamyl-L-cysteine. ATP + L-Glutamate + L-Cysteine <=> ADP + Orthophosphate + gamma-L-Glutamyl-L-cysteine (R00894, EC 6.3.2.2). Catalysed by glutamate---cysteine ligase catalytic subunit: gclc (131552797); glutamate---cysteine ligase regulatory subunit: gclm (131545555).
2) gamma-L-Glutamyl-L-cysteine <=> Glutathione. ATP + gamma-L-Glutamyl-L-cysteine + Glycine <=> ADP + Orthophosphate + Glutathione (R00497, EC 6.3.2.3). Catalysed by glutathione synthase: gss (131531814).

## Reaction sequence 85
1) 7-Dehydrocholesterol <=> Vitamin D3. 7-Dehydrocholesterol + hn <=> Vitamin D3 (R03311). Non-enzymatic.
2) Vitamin D3 <=> Calcidiol. Calcidiol + [Oxidized NADPH---hemoprotein reductase] + H2O <=> Vitamin D3 + [Reduced NADPH---hemoprotein reductase] + Oxygen (R03611, EC 1.14.14.24). Catalysed by vitamin D 25-hydroxylase: cyp2r1 (131545049).
3) Calcidiol <=> Calcitriol. Calcidiol + 2 Reduced adrenal ferredoxin + 2 H+ + Oxygen <=> Calcitriol + Oxidized adrenal ferredoxin + H2O (R03610, EC 1.14.15.18). Catalysed by calcidiol 1-monooxygenase (25-hydroxyvitamin D3 1alpha-hydroxylase): cyp27b1 (131549861).

## Reaction sequence 86
1) Sphingosine <=> Sphingosine 1-phosphate. Sphingosine + ATP <=> Sphingosine 1-phosphate + ADP (R01926, EC 2.7.1.91). Catalysed by sphingosine kinase: sphk2 (131521990), 131535881.
2) Sphingosine 1-phosphate <=> Ethanolamine phosphate. Sphingosine 1-phosphate <=> Ethanolamine phosphate + Hexadecenal (R06516, EC 4.1.2.27). Catalysed by sphinganine-1-phosphate aldolase: sgpl1 (131552628).

## Reaction sequence 87
1) Lactosylceramide <=> Lc3Cer. UDP-N-acetyl-D-glucosamine + Lactosylceramide <=> UDP + Lc3Cer (R05971, EC 2.4.1.206). Catalysed by beta-1,3-N-acetylglucosaminyltransferase 5: b3gnt5b (131524894), b3gnt5a (131549228).
2) Lc3Cer <=> Lc4Cer. UDP-D-galactose + Lc3Cer <=> UDP + Lc4Cer (R06006, EC 2.4.1.86). Catalysed by beta-1,3-galactosyltransferase 1: b3galt1a (131542639), b3galt1b (131547179); beta-1,3-galactosyltransferase 2: 131521773, 131529607, 131529608, b3galt11 (131529845), 131529846, b3galt2 (131529893), b3galt10.1 (131531020), 131531144, 131532209, b3galt8 (131540420), 131543765.

## Reaction sequence 88
1) Starch <=> D-Glucose 1-phosphate. Starch + Orthophosphate <=> Amylose + D-Glucose 1-phosphate (R02111, EC 2.4.1.1). Catalysed by glycogen phosphorylase: pygb (131522932), pygma (131529468), pygmb (131544549), pygl (131552785); glycogen debranching enzyme: agla (131531982), 131533240.
2) D-Glucose 1-phosphate <=> D-Glucose 6-phosphate (R08639, EC 5.4.2.2). Catalysed by phosphoglucomutase: pgm1, 131554007.

## Reaction sequence 89
1) GDP-mannose <=> GDP-4-dehydro-6-deoxy-D-mannose. GDP-mannose <=> GDP-4-dehydro-6-deoxy-D-mannose + H2O (R00888, EC 4.2.1.47). Catalysed by GDPmannose 4,6-dehydratase: gmds (131527010).
2) GDP-4-dehydro-6-deoxy-D-mannose <=> GDP-L-fucose. GDP-L-fucose + NADP+ <=> GDP-4-dehydro-6-deoxy-D-mannose + NADPH + H+ (R05692, EC 1.1.1.271). Catalysed by GDP-L-fucose synthase: 131526746, 131526748, 131526749.

## Reaction sequence 90
1) L-Fucose <=> L-Fucose 1-phosphate. ATP + L-Fucose <=> ADP + L-Fucose 1-phosphate (R03161, EC 2.7.1.52). Catalysed by fucokinase: 131534059.
2) L-Fucose 1-phosphate <=> GDP-L-fucose. GTP + L-Fucose 1-phosphate <=> Diphosphate + GDP-L-fucose (R01951, EC 2.7.7.30). Catalysed by fucose-1-phosphate guanylyltransferase: fpgt (131545561).

## Reaction sequence 91 (genes listed for only part of it)
1) Cholesterol <=> 7alpha-Hydroxycholesterol. Cholesterol + Oxygen + [Reduced NADPH---hemoprotein reductase] <=> 7alpha-Hydroxycholesterol + [Oxidized NADPH---hemoprotein reductase] + H2O (R01463, EC 1.14.14.23). Catalysed by cholesterol 7alpha-monooxygenase: cyp7a1 (131526563), 131544743.
2) 7alpha-Hydroxycholesterol <=> 7alpha-Hydroxycholest-4-en-3-one. 7alpha-Hydroxycholesterol + NAD+ <=> 7alpha-Hydroxycholest-4-en-3-one + NADH + H+ (R04263, EC 1.1.1.181). Catalysed by cholest-5-ene-3beta,7alpha-diol 3beta-dehydrogenase: hsd3b7 (131538115).
3) 7alpha-Hydroxycholest-4-en-3-one <=> 4-Cholesten-7alpha,12alpha-diol-3-one. 7alpha-Hydroxycholest-4-en-3-one + [Reduced NADPH---hemoprotein reductase] + Oxygen <=> 4-Cholesten-7alpha,12alpha-diol-3-one + [Oxidized NADPH---hemoprotein reductase] + H2O (R04826, EC 1.14.14.139). Catalysed by sterol 12-alpha-hydroxylase: 131525180.
4) 4-Cholesten-7alpha,12alpha-diol-3-one <=> 7alpha,12alpha-Dihydroxy-5beta-cholestan-3-one. Reaction R04823. No gene is listed for this step.
5) 7alpha,12alpha-Dihydroxy-5beta-cholestan-3-one <=> 3alpha,7alpha,12alpha-Trihydroxy-5beta-cholestane. Reaction R04824 or R04825. No gene is listed for this step.
6) 3alpha,7alpha,12alpha-Trihydroxy-5beta-cholestane <=> 3alpha,7alpha,12alpha,26-Tetrahydroxy-5beta-cholestane. 3alpha,7alpha,12alpha-Trihydroxy-5beta-cholestane + Oxygen + 2 H+ + 2 Reduced adrenal ferredoxin <=> 3alpha,7alpha,12alpha,26-Tetrahydroxy-5beta-cholestane + H2O + 2 Oxidized adrenal ferredoxin (R04807, EC 1.14.15.15). Catalysed by cholestanetriol 26-monooxygenase: 131542011, 131546658, 131547049, 131547580.

This pathway is Metabolic pathways - Onychostoma macrolepis.
KEGG pathway omc01100
